reconstructor (mishakula-group/BioEMMA_article): Transport
Organism: an organism or community that the file does not name
38 reactions.
The model file names no subsystems; reactions are grouped by the subsystem or pathway that their identifiers have in BiGG, VMH, KEGG or MetaCyc, so a group may be only a fragment of its pathway.

reaction | equation | compartment | EC | gene rule | PMID
rxn05645_c: Riboflavin Transport In Via Proton Symport | H+ [extracellular] + Riboflavin [extracellular] ⇌ H+ [cytosol] + Riboflavin [cytosol] | several | - | - | -
rxn29888_c: Folate Transport (Plasma Membrane) | Folate [extracellular] ⇌ Folate [cytosol] | several | - | - | -
rxn34088_c: JM_Cre_733 | Oxaloacetate [extracellular] + H+ [extracellular] + Citrate [extracellular] ⇌ Oxaloacetate [cytosol] + H+ [cytosol] + Citrate [cytosol] | several | - | - | -
rxn18579_c: ATP phosphohydrolase (polar-amino-acid-importing) | H2O [extracellular] + L-Tyrosine [extracellular] + ATP [cytosol] → ADP [cytosol] + Phosphate [cytosol] + H+ [cytosol] + L-Tyrosine [cytosol] | several | 3.6.3.21 | - | -
rxn08186_c: calcium (Ca+2) transport via diffusion (extracellular to periplasm) | Ca2+ [extracellular] ⇌ Ca2+ [cytosol] | several | - | - | -
rxn05179_c: Nonpolar-Amino-Acid-Transporting Atpase | L-Isoleucine [extracellular] + H2O [extracellular] + ATP [cytosol] → ADP [cytosol] + Phosphate [cytosol] + H+ [cytosol] + L-Isoleucine [cytosol] | several | 3.6.3.22 | - | -
rxn13703_c: Fe (III) Reductase (methylmenaquinone 7: 2H per 2 e-) | methymenaquinol 7 [extracellular] + 2 fe3 [extracellular] ⇌ methylmenaquinone 7 [cytosol] + 2 H+ [cytosol] + 2 Fe2+ [cytosol] | several | - | - | -
rxn13733_c: nitrate reductase (methylmenaquinone-7) | Nitrate [extracellular] + H+ [extracellular] + methymenaquinol 7 [extracellular] ⇌ H2O [cytosol] + Nitrite [cytosol] + methylmenaquinone 7 [cytosol] | several | 1.7.99.4 | - | -
rxn08155_c: L-arginine transport via diffusion (extracellular to periplasm) | L-Arginine [extracellular] ⇌ L-Arginine [cytosol] | several | - | - | -
rxn27379_c: sodium independent glutamine/arginine exchange | L-Arginine [extracellular] + L-Glutamine [extracellular] ⇌ L-Arginine [cytosol] + L-Glutamine [cytosol] | several | - | - | -
rxn05222_c: tryptophan uptake | L-Tryptophan [extracellular] ⇌ L-Tryptophan [cytosol] | several | - | - | -
rxn46214_c: Cotransport of L-leucine and H+ | 2 L-Leucine [extracellular] + 2 H+ [extracellular] ⇌ 2 H+ [cytosol] + 2 L-Leucine [cytosol] | several | - | - | -
rxn47471_c: Cotransport of L-methionine and H+ | 2 L-Methionine [extracellular] + 2 H+ [extracellular] ⇌ 2 L-Methionine [cytosol] + 2 H+ [cytosol] | several | - | - | -
rxn05149_c: Abc-Type Manganese Permease Complex | H2O [extracellular] + ATP [cytosol] + Mn2+ [extracellular] ⇌ Mn2+ [cytosol] + ADP [cytosol] + Phosphate [cytosol] + H+ [cytosol] | several | 3.6.3.35, 3.A.1.15.-, 7.2.2.c | - | -
rxn44825_c: Cotransport of L-histidine and H+ | 2 L-Histidine [extracellular] + 2 H+ [extracellular] ⇌ 2 H+ [cytosol] + 2 L-Histidine [cytosol] | several | - | - | -
rxn31584_c: Light_rxn_1 | 2 NADPH [cytosol] + O2 [cytosol] + 14 H+ [cytosol] → 2 H2O [extracellular] + 2 NADP [cytosol] + 12 H+ [extracellular] | several | - | - | -
rxn05151_c: Atp Phosphohydrolase (Polar-Amino-Acid-Importing) | L-Lysine [extracellular] + H2O [extracellular] + ATP [cytosol] → ADP [cytosol] + Phosphate [cytosol] + L-Lysine [cytosol] + H+ [cytosol] | several | 3.6.3.21 | - | -
rxn12666_c: Pyridoxal transport | Pyridoxal [extracellular] ⇌ Pyridoxal [cytosol] | several | - | - | -
rxn30509_c: Oxaloacetate Decarboxylase (na pump) | Oxaloacetate [extracellular] + H+ [extracellular] + 2 Na+ [extracellular] ⇌ CO2 [cytosol] + Pyruvate [cytosol] + 2 Na+ [cytosol] | several | - | - | -
rxn05177_c: Thiamine Transport Via Abc System | H2O [extracellular] + ATP [cytosol] + Thiamin [extracellular] → ADP [cytosol] + Phosphate [cytosol] + H+ [cytosol] + Thiamin [cytosol] | several | 7.6.2.p | - | -
rxn05616_c: magnesium transport in/out via permease (no H+) | Mg [extracellular] ⇌ Mg [cytosol] | several | 1.A.35.-.- | - | -
rxn40745_c: Cotransport of L-phenylalanine and H+ | 2 L-Phenylalanine [extracellular] + 2 H+ [extracellular] ⇌ 2 L-Phenylalanine [cytosol] + 2 H+ [cytosol] | several | - | - | -
rxn05166_c: Rxnbwi-115367.Ce | Co2+ [extracellular] + H2O [extracellular] + ATP [cytosol] ⇌ ADP [cytosol] + Phosphate [cytosol] + H+ [cytosol] + Co2+ [cytosol] | several | - | - | -
rxn05154_c: Atp Phosphohydrolase (Polar-Amino-Acid-Importing) | H2O [extracellular] + ATP [cytosol] + L-Arginine [extracellular] → ADP [cytosol] + Phosphate [cytosol] + L-Arginine [cytosol] + H+ [cytosol] | several | 3.6.3.21, 3.A.1.3.- | - | -
rxn08233_c: Chloride/Proton Antiport | H+ [extracellular] + 2 Cl- [extracellular] ⇌ H+ [cytosol] + 2 Cl- [cytosol] | several | - | - | -
rxn31585_c: Light_rxn_2 | 3 ADP [cytosol] + 3 Phosphate [extracellular] + 14 H+ [extracellular] ⇌ 3 H2O [cytosol] + 3 ATP [cytosol] + 11 H+ [cytosol] | several | - | - | -
rxn32502_c: - | L-Glutamate [extracellular] + L-Proline [extracellular] ⇌ L-Glutamate [cytosol] + L-Proline [cytosol] | several | - | - | -
rxn13231_c: Aspartate-glutamate transporter | L-Glutamate [extracellular] + L-Aspartate [extracellular] ⇌ L-Glutamate [cytosol] + L-Aspartate [cytosol] | several | - | - | -
rxn42988_c: Cotransport of L-serine and H+ | 2 L-Serine [extracellular] + 2 H+ [extracellular] ⇌ 2 L-Serine [cytosol] + 2 H+ [cytosol] | several | - | - | -
rxn34424_c: Ferric Iron Updtake (Oxidizing), Plasma Membrane | O2 [extracellular] + 4 H+ [extracellular] + 4 Fe2+ [extracellular] ⇌ 2 H2O [cytosol] + 4 fe3 [cytosol] | several | - | - | -
rxn42058_c: Cotransport of L-glycine and H+ | 2 Glycine [extracellular] + 2 H+ [extracellular] ⇌ 2 Glycine [cytosol] + 2 H+ [cytosol] | several | - | - | -
rxn05669_c: Trans-Rxnbwi-115637.Ce.Maizeexp.Val_Val | H+ [extracellular] + L-Valine [extracellular] ⇌ H+ [cytosol] + L-Valine [cytosol] | several | - | - | -
rxn05300_c: Trans-Rxnbwi-115637.Ce.Maizeexp.Thr_Thr | H+ [extracellular] + L-Threonine [extracellular] ⇌ H+ [cytosol] + L-Threonine [cytosol] | several | - | - | -
rxn05313_c: Phosphate Transport In/Out Via Three Na+ Symporter | Phosphate [extracellular] + 3 Na+ [extracellular] ⇌ Phosphate [cytosol] + 3 Na+ [cytosol] | several | 2.A.58.-.- | - | -
rxn47074_c: Cotransport of L-cysteine and H+ | 2 H+ [extracellular] + 2 L-Cysteine [extracellular] ⇌ 2 H+ [cytosol] + 2 L-Cysteine [cytosol] | several | - | - | -
rxn05508_c: Trans-Rxnbwi-115637.Ce.Maizeexp.Asn_Asn | H+ [extracellular] + L-Asparagine [extracellular] ⇌ H+ [cytosol] + L-Asparagine [cytosol] | several | - | - | -
rxn47859_c: Cotransport of L-alanine and H+ | 2 L-Alanine [extracellular] + 2 H+ [extracellular] ⇌ 2 L-Alanine [cytosol] + 2 H+ [cytosol] | several | - | - | -
rxn05468_c: Trans-Rxnavi-26568.Ce | O2 [extracellular] ⇌ O2 [cytosol] | several | - | - | -